One subsystem of bin72.mdl (vicru93/Community-scale-metabolic-modelling-in-AD), a genome-scale metabolic model of an organism or community that the file does not name: 8 reactions and 12 genes.
The model file names no subsystems; reactions are grouped by the subsystem or pathway that their identifiers have in BiGG, VMH, KEGG or MetaCyc, so a group may be only a fragment of its pathway.

1. N-acetylmuramate 6-phosphate hydro-lyase (N-acetyl-D-glucosamine 6-phosphate forming), EC 4.2.1.126
   H2O + MurNAc 6-phosphate <=> H+ + D-Lactate + N-Acetyl-D-glucosamine 6-phosphate  (cytosol)
   Genes: bin72.fa_assembly.RAST.CDS.1683

2. UDP-N-acetylmuramate:NADP+ oxidoreductase, EC 1.1.1.158, 1.3.1.98
   NADP + UDP-MurNAc <=> NADPH + H+ + UDP-N-acetylglucosamine enolpyruvate  (cytosol)
   Genes: (bin72.fa_assembly.RAST.CDS.476_mRNA and bin72.fa_assembly.RAST.CDS.476) or bin72.fa_assembly.RAST.CDS.476

3. N-acetyl-D-glucosamine 2-epimerase, EC 5.1.3.8, 2.7.1.59
   N-Acetyl-D-glucosamine <=> N-Acetyl-D-mannosamine  (cytosol)
   Genes: bin72.fa_assembly.RAST.CDS.292 and bin72.fa_assembly.RAST.CDS.292_mRNA

4. D-Glucosamine 1-phosphate 1,6-phosphomutase, EC 5.4.2.10
   D-Glucosamine1-phosphate <=> D-Glucosamine phosphate  (cytosol)
   Genes: bin72.fa_assembly.RAST.CDS.986

5. D-glucosamine-6-phosphate aminohydrolase (ketol isomerizing), EC 3.5.99.6
   H2O + D-Glucosamine phosphate => NH3 + D-fructose-6-phosphate  (cytosol)
   Genes: bin72.fa_assembly.RAST.CDS.492_mRNA and bin72.fa_assembly.RAST.CDS.1709 and bin72.fa_assembly.RAST.CDS.1429 and bin72.fa_assembly.RAST.CDS.492

6. Acetyl-CoA:D-glucosamine-1-phosphate N-acetyltransferase, EC 2.3.1.157
   Acetyl-CoA + D-Glucosamine1-phosphate => N-Acetyl-D-glucosamine1-phosphate + CoA + H+  (cytosol)

7. UTP:N-acetyl-alpha-D-glucosamine-1-phosphate uridylyltransferase, EC 2.7.7.23
   UTP + N-Acetyl-D-glucosamine1-phosphate => PPi + UDP-N-acetylglucosamine  (cytosol)

8. Phosphoenolpyruvate:UDP-N-acetyl-D-glucosamine 1-carboxyvinyl-transferase, EC 2.5.1.7
   UDP-N-acetylglucosamine + Phosphoenolpyruvate => Phosphate + UDP-N-acetylglucosamine enolpyruvate  (cytosol)
   Genes: bin72.fa_assembly.RAST.CDS.475_mRNA and bin72.fa_assembly.RAST.CDS.475

Genes: bin72.fa_assembly.RAST.CDS.1683, bin72.fa_assembly.RAST.CDS.492_mRNA, bin72.fa_assembly.RAST.CDS.1709, bin72.fa_assembly.RAST.CDS.1429, bin72.fa_assembly.RAST.CDS.492, bin72.fa_assembly.RAST.CDS.476_mRNA, bin72.fa_assembly.RAST.CDS.476, bin72.fa_assembly.RAST.CDS.475_mRNA, bin72.fa_assembly.RAST.CDS.475, bin72.fa_assembly.RAST.CDS.292, bin72.fa_assembly.RAST.CDS.292_mRNA, bin72.fa_assembly.RAST.CDS.986

Subsystem: Amino sugar and nucleotide sugar metabolism